all_models_refined (auz107/DS_Lab): Lipids PhosphatidylethanolaminePhosphatidylserineMetabolism
Organism: Plasmodium falciparum
22 reactions.

- cardiolipin tetradodecanoyl n C120 + H2O -> H + 1 2 didodecanoyl sn glycerol 3 phosphate + Phosphatidylglycerol didodecanoyl n C120 in the cytosol. Cardiolipin hydrolase (periplasm, n-C12:0), no gene assigned.
- cardiolipin tetratetradecanoyl n C140 + H2O -> H + 1 2 ditetradecanoyl sn glycerol 3 phosphate + Phosphatidylglycerol ditetradecanoyl n C140 in the cytosol. Cardiolipin hydrolase (periplasm, n-C14:0), no gene assigned.
- cardiolipin tetratetradec 7 enoyl n C141 + H2O -> H + 1 2 ditetradec 7 enoyl sn glycerol 3 phosphate + Phosphatidylglycerol ditetradec 7 enoyl n C141 in the cytosol. Cardiolipin hydrolase (periplasm, n-C14:1), no gene assigned.
- cardiolipin tetrahexadecanoyl n C160 + H2O -> H + 1 2 dihexadecanoyl sn glycerol 3 phosphate + Phosphatidylglycerol dihexadecanoyl n C160 in the cytosol. Cardiolipin hydrolase (periplasm, n-C16:0), no gene assigned.
- cardiolipin tetrahexadec 9 enoyl n C161 + H2O -> H + 1 2 dihexadec 9 enoyl sn glycerol 3 phosphate + Phosphatidylglycerol dihexadec 9 enoyl n C161 in the cytosol. Cardiolipin hydrolase (periplasm, n-C16:1), no gene assigned.
- cardiolipin tetraoctadecanoyl n C180 + H2O -> H + 1 2 dioctadecanoyl sn glycerol 3 phosphate + Phosphatidylglycerol dioctadecanoyl n C180 in the cytosol. Cardiolipin hydrolase (periplasm, n-C18:0), no gene assigned.
- cardiolipin tetraoctadec 11 enoyl n C181 + H2O -> H + 1 2 dioctadec 11 enoyl sn glycerol 3 phosphate + Phosphatidylglycerol dioctadec 11 enoyl n C181 in the cytosol. Cardiolipin hydrolase (periplasm, n-C18:1), no gene assigned.
- H2O + tag -> Rtotal c + dag + H in the cytosol. triacylglycerol_lipase, no gene assigned.
- H2O + Phosphatidylglycerophosphate didodecanoyl n C120 -> Phosphatidylglycerol didodecanoyl n C120 + Phosphate in the cytosol. phosphatidylglycerophosphatase (EC 3.1.3.27), no gene assigned.
- H2O + Phosphatidylglycerophosphate didodecanoyl n C120 -> Phosphatidylglycerol didodecanoyl n C120 + Phosphate in the cytosol. phosphatidylglycerophosphatase (EC 3.1.3.27), no gene assigned.
- H2O + Phosphatidylglycerophosphate ditetradecanoyl n C140 -> Phosphatidylglycerol ditetradecanoyl n C140 + Phosphate in the cytosol. phosphatidylglycerophosphatase, no gene assigned.
- H2O + Phosphatidylglycerophosphate ditetradecanoyl n C140 -> Phosphatidylglycerol ditetradecanoyl n C140 + Phosphate in the cytosol. phosphatidylglycerophosphatase, no gene assigned.
- H2O + Phosphatidylglycerophosphate ditetradec 7 enoyl n C141 -> Phosphatidylglycerol ditetradec 7 enoyl n C141 + Phosphate in the cytosol. phosphatidylglycerophosphatase, no gene assigned.
- H2O + Phosphatidylglycerophosphate ditetradec 7 enoyl n C141 -> Phosphatidylglycerol ditetradec 7 enoyl n C141 + Phosphate in the cytosol. phosphatidylglycerophosphatase, no gene assigned.
- H2O + Phosphatidylglycerophosphate dihexadecanoyl n C160 -> Phosphatidylglycerol dihexadecanoyl n C160 + Phosphate in the cytosol. phosphatidylglycerophosphatase (EC 3.1.3.27), no gene assigned.
- H2O + Phosphatidylglycerophosphate dihexadecanoyl n C160 -> Phosphatidylglycerol dihexadecanoyl n C160 + Phosphate in the cytosol. phosphatidylglycerophosphatase (EC 3.1.3.27), no gene assigned.
- H2O + Phosphatidylglycerophosphate dihexadec 9 enoyl n C161 -> Phosphatidylglycerol dihexadec 9 enoyl n C161 + Phosphate in the cytosol. phosphatidylglycerophosphatase (EC 3.1.3.27), no gene assigned.
- H2O + Phosphatidylglycerophosphate dihexadec 9 enoyl n C161 -> Phosphatidylglycerol dihexadec 9 enoyl n C161 + Phosphate in the cytosol. phosphatidylglycerophosphatase (EC 3.1.3.27), no gene assigned.
- H2O + Phosphatidylglycerophosphate dioctadecanoyl n C180 -> Phosphatidylglycerol dioctadecanoyl n C180 + Phosphate in the cytosol. phosphatidylglycerophosphatase (EC 3.1.3.27), no gene assigned.
- H2O + Phosphatidylglycerophosphate dioctadecanoyl n C180 -> Phosphatidylglycerol dioctadecanoyl n C180 + Phosphate in the cytosol. phosphatidylglycerophosphatase (EC 3.1.3.27), no gene assigned.
- H2O + Phosphatidylglycerophosphate dioctadec 11 enoyl n C181 -> Phosphatidylglycerol dioctadec 11 enoyl n C181 + Phosphate in the cytosol. phosphatidylglycerophosphatase (EC 3.1.3.27), no gene assigned.
- H2O + Phosphatidylglycerophosphate dioctadec 11 enoyl n C181 -> Phosphatidylglycerol dioctadec 11 enoyl n C181 + Phosphate in the cytosol. phosphatidylglycerophosphatase (EC 3.1.3.27), no gene assigned.